One subsystem of reference_database_600 (csiro/PLUM), a genome-scale metabolic model of Pseudomonas aeruginosa PAO1: 3 reactions.
The model file names no subsystems; reactions are grouped by the subsystem or pathway that their identifiers have in BiGG, VMH, KEGG or MetaCyc, so a group may be only a fragment of its pathway.

1. Acetate transport  peroxisomal
   Acetate [cytosol] => Acetate [peroxisome]

2. Facilitated diffusion
   Malonyl-Carnitin [cytosol] + L-Carnitine [peroxisome] => Malonyl-Carnitin [peroxisome] + L-Carnitine [cytosol]

3. HMR 1758
   25(R)Tetrahca Coenzyme A [cytosol] => 25(R)Tetrahca Coenzyme A [peroxisome]

Subsystem: Transport, Peroxisomal